AGORA2 Streptococcus mitis bv 2 str SK95: Tryptophan metabolism
Organism: Streptococcus mitis bv 2 str SK95
14 reactions and 15 genes.

reaction | equation | compartment | EC | gene rule | PMID
5-Hydroxy-L-Tryptophan Decarboxy-Lyase | 5-hydroxy-L-tryptophan + H+ → CO2 + Serotonin | cytosol | 4.1.1.28 | HMPREF9965_RS04170 or WP_000058159.1 | -
5-Hydroxykynurenamine Decarboxy-Lyase | 5-hydroxykynurenine + H+ → 5-Hydroxykynurenamine + CO2 | cytosol | 4.1.1.28 | WP_000058159.1 or HMPREF9965_RS04170 | -
Acetyl Coenzyme A C-Acetyltransferase | 2 Acetyl-CoA ⇌ Acetoacetyl-CoA + CoA | cytosol | 2.3.1.9 | HMPREF9965_RS12355 or (HMPREF9965_RS12355 or WP_000656066.1) | -
anthranilate synthase | chorismate + L-glutamine → anthranilate + L-glutamate + H+ + Pyruvate | cytosol | 4.1.3.27 | HMPREF9965_RS04500 and HMPREF9965_RS04495 | -
anthranilate phosphoribosyltransferase | anthranilate + 5-Phospho-alpha-D-ribose 1-diphosphate → Diphosphate + N-(5-Phospho-D-ribosyl)anthranilate | cytosol | 2.4.2.18 | HMPREF9965_RS04505 or WP_000658696.1 | -
phosphoribosylanthranilate isomerase | N-(5-Phospho-D-ribosyl)anthranilate ⇌ 1-(2-Carboxyphenylamino)-1-deoxy-D-ribulose 5-phosphate | cytosol | 5.3.1.24 | HMPREF9965_RS04515 | -
indole-3-glycerol-phosphate synthase | 1-(2-Carboxyphenylamino)-1-deoxy-D-ribulose 5-phosphate + H+ → C-(3-Indolyl)-glycerol 3-phosphate + CO2 + H2O | cytosol | 4.1.1.48 | HMPREF9965_RS04510 | -
tryptophan synthase (indoleglycerol phosphate) | C-(3-Indolyl)-glycerol 3-phosphate + L-serine → Glyceraldehyde 3-phosphate + H2O + L-tryptophan | cytosol | 4.2.1.20 | (HMPREF9965_RS0102195 or HMPREF9965_RS04520) and HMPREF9965_RS04525 | -
(1S,2R)-1-C-(indol-3-yl)glycerol 3-phosphate | C-(3-Indolyl)-glycerol 3-phosphate ⇌ Glyceraldehyde 3-phosphate + Indole | cytosol | 4.2.1.20 | (HMPREF9965_RS04520 or HMPREF9965_RS0102195) and HMPREF9965_RS04525 | -
tryptophan synthase (indole) | Indole + L-serine → H2O + L-tryptophan | cytosol | 4.2.1.122, 4.2.1.20 | HMPREF9965_RS04525 and (HMPREF9965_RS0102195 or HMPREF9965_RS04520) | -
L-Tryptophan Decarboxy-Lyase | H+ + L-tryptophan → CO2 + Tryptamine | cytosol | 4.1.1.28 | WP_000058159.1 or HMPREF9965_RS04170 | -
anthranilate synthase 2 | chorismate + Ammonium → anthranilate + H2O + H+ + Pyruvate | cytosol | 4.1.3.27 | HMPREF9965_RS04495 and HMPREF9965_RS04500 | -
5-(2-Formylethyl)-4,6-dihydroxypicolinate: NADP+ Oxidoreductase | 5-(beta-Formylethyl)-4,6-dihydroxypicolinate + H2O + NADP+ ⇌ 5-(beta-Carboxyethyl)-4,6-dihydroxypicolinate + 2 H+ + NADPH | cytosol | - | HMPREF9965_RS08230 or WP_000542495.1 | -
5-(2-Formylethyl)-4,6-dihydroxypicolinate: NAD+ Oxidoreductase | 5-(beta-Formylethyl)-4,6-dihydroxypicolinate + H2O + NAD+ ⇌ 5-(beta-Carboxyethyl)-4,6-dihydroxypicolinate + 2 H+ + NADH | cytosol | - | HMPREF9965_RS08230 or WP_000542495.1 | -

Genes: HMPREF9965_RS04170, WP_000058159.1, HMPREF9965_RS12355, WP_000656066.1, HMPREF9965_RS04505, WP_000658696.1, HMPREF9965_RS04500, HMPREF9965_RS04495, HMPREF9965_RS08230, WP_000542495.1, HMPREF9965_RS04510, HMPREF9965_RS04515, HMPREF9965_RS0102195, HMPREF9965_RS04520, HMPREF9965_RS04525